One subsystem of PS_utrecht_gapfilled_RCH2-TRHL (NJPBioInfoProjects/bf768_final_project_psimiae_database), a genome-scale metabolic model of an organism or community that the file does not name: 3 reactions.
The model file names no subsystems; reactions are grouped by the subsystem or pathway that their identifiers have in BiGG, VMH, KEGG or MetaCyc, so a group may be only a fragment of its pathway.

1. Undecaprenyl-diphosphate phosphohydrolase, EC 3.6.1.27
   Bactoprenyl diphosphate + H2O => 2 H+ + Undecaprenylphosphate + Phosphate  (cytosol)

2. UDP-N-acetylmuramoyl-L-alanyl-gamma-D-glutamyl-meso-2,6-diaminopimeloyl-D-alanyl-D-alanine:undecaprenyl-phosphate phospho-N-acetylmuramoyl-pentapeptide-transferase, EC 2.7.8.13
   Undecaprenylphosphate + UDP-N-acetylmuramoyl-L-alanyl-D-glutamyl-6-carboxy-L-lysyl-D-alanyl- D-alanine => Undecaprenyl-diphospho-N-acetylmuramoyl-L-alanyl-D-glutamyl-meso-2-6-diaminopimeloyl-D-alanyl-D-alanine + UMP  (cytosol)

3. UDP-N-acetyl-D-glucosamine:undecaprenyl-diphospho-N-acetylmuramoyl-L-alanyl-gamma-D-glutamyl-meso-2,6-diaminopimeloyl-D-alanyl-D-alanine 4-beta-N-acetylglucosaminlytransferase, EC 2.4.1.227
   UDP-N-acetylglucosamine + Undecaprenyl-diphospho-N-acetylmuramoyl-L-alanyl-D-glutamyl-meso-2-6-diaminopimeloyl-D-alanyl-D-alanine => UDP + Undecaprenyl-diphospho-N-acetylmuramoyl--N-acetylglucosamine-L-ala-D-glu-meso-2-6-diaminopimeloyl-D-ala-D-ala  (cytosol)

Subsystem: Peptidoglycan biosynthesis